Lactobacillus rhamnosus ATCC 21052 (Tjmoutinho/Lactobacillus): Ubiquinone and other terpenoid-quinone biosynthesis
Organism: Lacticaseibacillus rhamnosus ATCC 21052
7 reactions and 6 genes.
The model file names no subsystems; reactions are grouped by the subsystem or pathway that their identifiers have in BiGG, VMH, KEGG or MetaCyc, so a group may be only a fragment of its pathway.

- 2-Oxoglutarate + L-Tyrosine <=> L-Glutamate + p-hydroxyphenylpyruvate in the cytosol. L-Tyrosine:2-oxoglutarate aminotransferase (EC 2.6.1.1, 2.6.1.5, 2.6.1.57), encoded by (1002365_._5_._peg_._442 or 1002365_._5_._peg_._617) or (1002365_._5_._peg_._2461 or 1002365_._5_._peg_._2786) or (1002365_._5_._peg_._661 or 1002365_._5_._peg_._672).
- S-Adenosyl-L-methionine + 2-Octaprenyl-6-hydroxyphenol => S-Adenosyl-homocysteine + H+ + 2-Octaprenyl-6-methoxyphenol in the cytosol. S-adenosyl-L-methionine:3-(all-trans-octaprenyl)benzene-1,2-diol 2-O-methyltransferase (EC 2.1.1.222), no gene assigned.
- 4-Hydroxybenzoate + Farnesylfarnesylgeraniol => PPi + H+ + 3-Octaprenyl-4-hydroxybenzoate in the cytosol. all-trans-octaprenyl-diphosphate:4-hydroxybenzoate 3-octaprenyltransferase (EC 2.5.1.-, 2.5.1.39), no gene assigned.
- H+ + 3-Octaprenyl-4-hydroxybenzoate => CO2 + 2-Octaprenylphenol in the cytosol. 3-octaprenyl-4-hydroxybenzoate carboxy-lyase (EC 4.1.1.-), no gene assigned.
- S-Adenosyl-L-methionine + 2-Octaprenyl-6-methoxy-1,4-benzoquinone => S-Adenosyl-homocysteine + H+ + 2-Octaprenyl-3-methyl-6-methoxy-1,4-benzoquinone in the cytosol. rxn03397_c (EC 2.1.1.201), no gene assigned.
- NADPH + O2 + H+ + 2-Octaprenyl-3-methyl-6-methoxy-1,4-benzoquinone => H2O + NADP + 2-Octaprenyl-3-methyl-5-hydroxy-6-methoxy-1,4-benzoquinone in the cytosol. 2-Octaprenyl-3-methyl-6-methoxy-1,4-benzoquinone ,NADPH2:oxygen oxidoreductase (EC 1.14.13.-), no gene assigned.
- S-Adenosyl-L-methionine + 2-Octaprenyl-3-methyl-5-hydroxy-6-methoxy-1,4-benzoquinone => S-Adenosyl-homocysteine + H+ + Ubiquinone-8 in the cytosol. 3-demethylubiquinone-9 3-o-methyltransferase (EC 2.1.1.64), no gene assigned.

Genes: 1002365_._5_._peg_._442, 1002365_._5_._peg_._617, 1002365_._5_._peg_._2461, 1002365_._5_._peg_._2786, 1002365_._5_._peg_._661, 1002365_._5_._peg_._672